Pathway: Inositol phosphate metabolism - Selenomonas sp. TAMA-11512
KEGG pathway selm00562
Organism: Selenomonas sp. TAMA-11512 (Prokaryotes > Bacteria > other Bacillota > Selenomonas)
Genes are placed on KEGG's reference pathway by orthology. The organism may not use every step.
Only part of this genome's gene assignments is listed here.
Class: Metabolism > Carbohydrate metabolism

[Reactions]
  Glycerone phosphate => D-Glyceraldehyde 3-phosphate. D-Glyceraldehyde 3-phosphate <=> Glycerone phosphate (R01015, EC 5.3.1.1). Catalysed by triosephosphate isomerase (TIM): tpiA (TAMA11512_03300), TAMA11512_04610, TAMA11512_17570.
